One subsystem of Sphingomonas_melonis_Fr1_SEED_model (roschlec/phdproject), a genome-scale metabolic model of Sphingomonas melonis FR1: 12 reactions and 9 genes.
The model file names no subsystems; reactions are grouped by the subsystem or pathway that their identifiers have in BiGG, VMH, KEGG or MetaCyc, so a group may be only a fragment of its pathway.

1. D-erythrose 4-phosphate:NAD+ oxidoreductase, EC 1.2.1.72
   H2O + NAD + D-Erythrose4-phosphate -> NADH + 2 H+ + 4-Phosphoerythronate  (cytosol_0)
   Genes: fig|6666666.260993.peg.3576

2. NAD-dependent threonine 4-phosphate dehydrogenase, EC 1.1.1.262
   NAD + 4-(Phosphonooxy)-threonine <-> NADH + H+ + 2-Amino-3-oxo-4-phosphonooxybutyrate  (cytosol_0)
   Genes: fig|6666666.260993.peg.1258 or fig|6666666.260993.peg.1258

3. rxn05116
   H+ + 2-Amino-3-oxo-4-phosphonooxybutyrate -> CO2 + 3-Amino-2-oxopropyl phosphate  (cytosol_0)
   Genes: fig|6666666.260993.peg.1258

4. pyridoxine 5'-phosphate synthase, EC 2.6.99.2
   1-deoxy-D-xylulose5-phosphate + 3-Amino-2-oxopropyl phosphate -> 2 H2O + Phosphate + H+ + Pyridoxine phosphate  (cytosol_0)
   Genes: fig|6666666.260993.peg.2066

5. ATP pyridoxine 5 phosphotransferase, EC 2.7.1.-, 2.7.1.35
   ATP + Pyridoxol <-> ADP + H+ + Pyridoxine phosphate  (cytosol_0)
   Genes: fig|6666666.260993.peg.1031

6. Pyridoxine 5-phosphate:oxygen oxidoreductase (deaminating), EC 1.4.3.5
   O2 + Pyridoxine phosphate -> Pyridoxal phosphate + H2O2  (cytosol_0)
   Genes: fig|6666666.260993.peg.1402 or fig|6666666.260993.peg.1659

7. ATP:pyridoxal 5'-phosphotransferase, EC 2.7.1.35
   ATP + Pyridoxal <-> ADP + Pyridoxal phosphate + H+  (cytosol_0)
   Genes: fig|6666666.260993.peg.1031

8. O-Phospho-4-hydroxy-L-threonine phospho-lyase (adding water), EC 4.2.3.1
   H2O + 4-(Phosphonooxy)-threonine -> Phosphate + 4-Hydroxy-L-threonine  (cytosol_0)
   Genes: fig|6666666.260993.peg.2342 or fig|6666666.260993.peg.2621

9. ATP:pyridoxal 5'-phosphotransferase, EC 2.7.1.35
   ATP + PM <-> ADP + H+ + Pyridoxamine phosphate  (cytosol_0)
   Genes: fig|6666666.260993.peg.1031

10. Pyridoxamine-5'-phosphate:oxygen oxidoreductase (deaminating), EC 1.4.3.5
   H2O + O2 + Pyridoxamine phosphate -> NH3 + Pyridoxal phosphate + H2O2  (cytosol_0)
   Genes: fig|6666666.260993.peg.1659 or fig|6666666.260993.peg.1402

11. O-Phospho-4-hydroxy-L-threonine:2-oxoglutarate aminotransferase, EC 2.6.1.52
   2-Oxoglutarate + 4-(Phosphonooxy)-threonine <-> L-Glutamate + 2-Oxo-3-hydroxy-4-phosphobutanoate  (cytosol_0)
   Genes: fig|6666666.260993.peg.1644

12. Pyridoxal 5 phosphate synthase
   L-Glutamine + D-Ribulose5-phosphate + Glyceraldehyde3-phosphate -> 3 H2O + L-Glutamate + H+ + Pyridoxal phosphate + Phosphate  (cytosol_0)
   Genes: unknown gene

Genes: fig|6666666.260993.peg.2066, fig|6666666.260993.peg.3576, fig|6666666.260993.peg.1659, fig|6666666.260993.peg.1402, fig|6666666.260993.peg.1258, fig|6666666.260993.peg.1031, fig|6666666.260993.peg.2342, fig|6666666.260993.peg.2621, fig|6666666.260993.peg.1644

Subsystem: Vitamin B6 metabolism